Reactions with no subsystem in Pseudomonas putida HB3267
Subsystem of AGORA2 Pseudomonas putida HB3267, a genome-scale metabolic model of Pseudomonas putida HB3267, version 2.01. It holds 2 reactions and 1 gene.

1. Delta 1-pyrroline-2-carboxylate reductase, reversible (PRO2xr)
   Nicotinamide adenine dinucleotide + L-proline ⇌ 1-pyrroline-2-carboxylate + 2 proton + Nicotinamide adenine dinucleotide - reduced  (cytoplasm)
   Genes: 1215088.3.3093.peg

2. bio1
   0.0079397 10-Formyltetrahydrofolate + 0.0079397 2-Demethylmenaquinone 8 + 0.0079397 5-Methyltetrahydrofolate + 0.0079397 acyl carrier protein + 0.0018061 Peptidoglycan polymer (n subunits) + 0.0079397 Adenosylcobalamin + 0.26756 L-alanine + 0.0079397 S-Adenosyl-L-methionine + 0.1934 L-arginine + 0.14833 L-asparagine + 0.14833 L-aspartate + 41.2914 ATP + 0.0079397 calcium(2+) + 0.0079397 Chloride + 0.0085871 cardiolipin (tetraoctadecanoyl, n-C18:0) + 0.0085871 cardiolipin (14-methyl-hexadecanoyl, anteiso-C17) + 0.0085871 cardiolipin (15-methyl-hexadecanoyl, iso-C17) + 0.0079397 Coenzyme A + 0.0079397 Co2+ + 0.025039 core oligosaccharide lipid A + 0.026124 CTP + 0.0079397 Cu2+ + 0.056954 L-cysteine + 0.010049 dATP + 0.01682 dCTP + 0.01682 dGTP + DNA replication + 0.02504 dTDP-L-rhamnose + 0.010049 dTTP + 0.0079397 Flavin adenine dinucleotide oxidized + 0.0079397 Fe2+ + 0.0079397 Fe3+ + 0.261 L-glutamine + 0.261 L-glutamate + 0.40933 Glycine + 0.0079397 Reduced glutathione + 0.042403 GTP + 41.257 proton + 0.081948 L-histidine + 0.27043 L-isoleucine + 0.0079397 potassium + 0.02504 KDO(2)-lipid IV(A) with laurate + 0.34746 L-leucine + 0.3237 L-lysine + 0.1135 L-methionine + 0.0079397 magnesium + 0.0079397 Mn2+ + 0.0079397 Menaquinone 8 + 0.0079397 Nicotinamide adenine dinucleotide + 0.0079397 Nicotinamide adenine dinucleotide phosphate + 0.0085871 phosphatidylethanolamine (dioctadecanoyl, n-C18:0) + 0.0085871 Phosphatidylethanolamine (14-methyl-hexadecanoyl, anteiso-C17) + 0.0085871 Phosphatidylethanolamine (15-methyl-hexadecanoyl, iso-C17) + 0.0085871 Phosphatidylglycerol (dioctadecanoyl, n-C18:0) + 0.0085871 Phosphatidylglycerol (14-methyl-hexadecanoyl, anteiso-C17) + 0.0085871 Phosphatidylglycerol (15-methyl-hexadecanoyl, iso-C17) + 0.17619 L-phenylalanine + 0.0079397 Protoheme + 0.16103 L-proline + Protein biosynthesis + 0.0079397 Putrescine + 0.0079397 Pyridoxal 5-phosphate + 0.0079397 Ubiquinone-8 + 0.0079397 Riboflavin + RNA transcription + 0.21675 L-serine + 0.0079397 Siroheme + 0.0079397 sulfate + 0.0079397 Spermidine + 0.0079397 5,6,7,8-Tetrahydrofolate + 0.0079397 Thiamine diphosphate + 0.18684 L-threonine + 0.054496 L-tryptophan + 0.11104 L-tyrosine + 0.0018061 Undecaprenyl diphosphate + 0.028225 UTP + 0.30772 L-valine + 0.0079397 Zinc → 0.0072242 Peptidoglycan polymer (n-1 subunits) + 41.257 ADP + 0.0079397 apoprotein + Produced biomass + 0.0079397 Cobinamide + 0.0079397 5,6-Dimethylbenzimidazole + 45.354 Water + 41.2491 hydrogenphosphate + 0.18489 Diphosphate  (cytoplasm)